# Cardiolipin Biosynthesis CL(a-13:0/a-15:0/a-21:0/a-25:0) (SMP0044044, PW044948)

Organism: Homo sapiens
Category: Disease

## Summary
Cardiolipin (CL) is an important component of the inner mitochondrial membrane where it constitutes about 20% of the total lipid composition. It is essential for the optimal function of numerous enzymes that are involved in mitochondrial energy metabolism. (Wikipedia) Cardiolipin biosynthesis occurs mainly in the mitochondria, but there also exists an alternative synthesis route for CDP-diacylglycerol that takes place in the endoplasmic reticulum. This second route may supplement this pathway. All membrane-localized enzymes are coloured dark green in the image. First, dihydroxyacetone phosphate (or glycerone phosphate) from glycolysis is used by the cytosolic enzyme glycerol-3-phosphate dehydrogenase [NAD(+)] to synthesize sn-glycerol 3-phosphate. Second, the mitochondrial outer membrane enzyme glycerol-3-phosphate acyltransferase esterifies an acyl-group to the sn-1 position of sn-glycerol 3-phosphate to form 1-acyl-sn-glycerol 3-phosphate (lysophosphatidic acid or LPA). Third, the enzyme 1-acyl-sn-glycerol-3-phosphate acyltransferase converts LPA into phosphatidic acid (PA or 1,2-diacyl-sn-glycerol 3-phosphate) by esterifying an acyl-group to the sn-2 position of the glycerol backbone. PA is then transferred to the inner mitochondrial membrane to continue cardiolipin synthesis. Fourth, magnesium-dependent phosphatidate cytidylyltransferase catalyzes the conversion of PA into CDP-diacylglycerol. Fifth, CDP-diacylglycerol--glycerol-3-phosphate 3-phosphatidyltransferase synthesizes phosphatidylglycerophosphate (PGP). Sixth, phosphatidylglycerophosphatase and protein-tyrosine phosphatase dephosphorylates PGP to form phosphatidylglycerol (PG). Last, cardiolipin synthase catalyzes the synthesis of cardiolipin by transferring a phosphatidyl group from a second CDP-diacylglycerol to PG. It requires a divalent metal cation cofactor. Newly synthesized cardiolipins undergo remodeling, a process carried out by the enzyme tafazzin. A mutated tafazzin gene disrupts this post-synthetic remodeling and causes Barth syndrome (BTHS), an X-linked human disease (PMID: 16973164). BTHS patients seem to lack acyl specificity and consequently, many potential cardiolipin species can exist (PMID: 16226238).

## Proteins
Phosphatidate cytidylyltransferase 2 (CDS2, O95674); Cardiolipin synthase (CRLS1, Q9UJA2); CDP-diacylglycerol--glycerol-3-phosphate 3-phosphatidyltransferase, mitochondrial (PGS1, Q32NB8); Glycerol-3-phosphate acyltransferase 1, mitochondrial (GPAM, Q9HCL2); Glycerol-3-phosphate dehydrogenase [NAD(+)], cytoplasmic (GPD1, P21695); Phosphatidylglycerophosphatase and protein-tyrosine phosphatase 1 (PTPMT1, Q8WUK0); 1-acyl-sn-glycerol-3-phosphate acyltransferase epsilon (AGPAT5, Q9NUQ2)

## Metabolites
Anteisopentadecanoyl-CoA; Anteisotridecanoyl-CoA; CDP-DG(a-13:0/a-15:0); CDP-DG(a-21:0/a-25:0); CL(a-13:0/a-15:0/a-21:0/a-25:0); Coenzyme A; Cytidine monophosphate; Cytidine triphosphate; Dihydroxyacetone phosphate; Glycerol 3-phosphate; Hydrogen Ion; LPA(a-13:0/0:0); NAD; NADH; PA(a-13:0/a-15:0); PG(a-13:0/a-15:0); PGP(a-13:0/a-15:0); Phosphate; Pyrophosphate; Water

## Reactions
1. NADH + Dihydroxyacetone phosphate + Hydrogen Ion => NAD + Glycerol 3-phosphate; enzyme: Glycerol-3-phosphate dehydrogenase [NAD(+)], cytoplasmic (GPD1)
2. Anteisotridecanoyl-CoA + Glycerol 3-phosphate => Coenzyme A + LPA(a-13:0/0:0); enzyme: Glycerol-3-phosphate acyltransferase 1, mitochondrial (GPAM)
3. Anteisopentadecanoyl-CoA + LPA(a-13:0/0:0) => Coenzyme A + PA(a-13:0/a-15:0); enzyme: 1-acyl-sn-glycerol-3-phosphate acyltransferase epsilon (AGPAT5)
4. Cytidine triphosphate + PA(a-13:0/a-15:0) => CDP-DG(a-13:0/a-15:0) + Pyrophosphate; enzyme: Phosphatidate cytidylyltransferase 2 (CDS2); EC 2.7.7.41
5. CDP-DG(a-13:0/a-15:0) + Glycerol 3-phosphate => Cytidine monophosphate + PGP(a-13:0/a-15:0); enzyme: CDP-diacylglycerol--glycerol-3-phosphate 3-phosphatidyltransferase, mitochondrial (PGS1); EC 2.7.8.5
6. Water + PGP(a-13:0/a-15:0) => PG(a-13:0/a-15:0) + Phosphate; enzyme: Phosphatidylglycerophosphatase and protein-tyrosine phosphatase 1 (PTPMT1)
7. PG(a-13:0/a-15:0) + CDP-DG(a-21:0/a-25:0) => Cytidine monophosphate + CL(a-13:0/a-15:0/a-21:0/a-25:0); enzyme: Cardiolipin synthase (CRLS1)

## Linked pathways
Glycolysis via Dihydroxyacetone phosphate

## References
PMID 16678169, PMID 21173190, PMID 22409430, PMID 18238778, PMID 16460752, PMID 24549054, PMID 7772607, PMID 14702039, PMID 17974005